Reactions with no subsystem in Lactobacillus crispatus (part 2 of 2)
Subsystem of Lactobacillus crispatus strain UMNLC18 (Tjmoutinho/Lactobacillus), a genome-scale metabolic model of Lactobacillus crispatus. It holds 251 reactions and 176 genes.

124. lactate oxidation (rxn08792_c), EC 1.1.2.3
   L-Lactate + Ubiquinone-8 -> Pyruvate + Ubiquinol-8  (cytosol)
   Genes: 47770__SBML_DOTRSBML_DOT__peg_._1148 or 47770__SBML_DOTRSBML_DOT__peg_._1490 or 47770__SBML_DOTRSBML_DOT__peg_._926

125. Biuret amidohydrolase (rxn03848_c), EC 3.5.1.84
   H2O + H+ + Biuret <-> CO2 + NH3 + Urea  (cytosol)
   Genes: 47770__SBML_DOTRSBML_DOT__peg_._412 or 47770__SBML_DOTRSBML_DOT__peg_._714

126. Undecaprenyl-diphospho-N-acetylmuramoyl-(N-acetylglucosamine)- (rxn03406_c), EC 6.3.1.2
   ATP + NH3 + Undecaprenyl-diphospho-N-acetylmuramoyl-(N-acetylglucosamine)-L-alanyl-D-glutamyl-L-lysyl-D-alanyl-D-alanine -> ADP + Phosphate + H+ + Undecaprenyl-diphospho-N-acetylmuramoyl-(N-acetylglucosamine)-L-alanyl-D-glutaminyl-L-lysyl-D-alanyl-D-alanine  (cytosol)
   Genes: 47770__SBML_DOTRSBML_DOT__peg_._1669

127. guanylate kinase (GMP:dATP) (rxn09562_c)
   H+ + dATP + GMP <-> GDP + dADP  (cytosol)
   Genes: 47770__SBML_DOTRSBML_DOT__peg_._1069

128. rxn03282 (rxn03282_c), EC 1.1.1.1
   NAD + 5beta-Cholestane-3alpha,7alpha,26-triol <-> NADH + H+ + 3alpha,7alpha-Dihydroxy-5beta-cholestan-26-al  (cytosol)
   Genes: 47770__SBML_DOTRSBML_DOT__peg_._1251

129. Isomaltose 6-alpha-D-glucanohydrolase (rxn01259_c), EC 3.2.1.10
   H2O + Brachiose -> 2 D-Glucose  (cytosol)
   Genes: 47770__SBML_DOTRSBML_DOT__peg_._1204

130. RNA transcription (rxn13784_c)
   -> RNA transcription  (cytosol)
   Genes: 47770__SBML_DOTRSBML_DOT__peg_._1046 and 47770__SBML_DOTRSBML_DOT__peg_._1504 and 47770__SBML_DOTRSBML_DOT__peg_._1505 and 47770__SBML_DOTRSBML_DOT__peg_._1537 and 47770__SBML_DOTRSBML_DOT__peg_._364 and 47770__SBML_DOTRSBML_DOT__peg_._485 and 47770__SBML_DOTRSBML_DOT__peg_._568 and 47770__SBML_DOTRSBML_DOT__peg_._60 and 47770__SBML_DOTRSBML_DOT__peg_._61

131. CDP-diacylglycerol synthetase (n-C12:0) (rxn08306_c), EC 2.7.7.41
   CTP + 1,2-didodecanoyl-sn-glycerol 3-phosphate <-> PPi + H+ + CDP-1,2-didodecanoylglycerol  (cytosol)
   Genes: 47770__SBML_DOTRSBML_DOT__peg_._573

132. alpha-D-Hexose 1-phosphate 1,6-phosphomutase (rxn02379_c), EC 5.4.2.2
   alpha-D-Hexose 1-phosphate <-> alpha-D-Hexose 6-phosphate  (cytosol)
   Genes: 47770__SBML_DOTRSBML_DOT__peg_._1207

133. formaldehyde:NAD+ oxidoreductase (mycothiol-formylating) (rxn03618_c), EC 1.2.1.-, 1.2.1.66
   NAD + Formaldehyde + Mycothiol <-> NADH + H+ + S-Formylmycothiol  (cytosol)
   Genes: 47770__SBML_DOTRSBML_DOT__peg_._1774

134. Acetyl-CoA:maltose O-acetyltransferase (rxn01133_c), EC 2.3.1.79
   Acetyl-CoA + Maltose -> CoA + Acetyl-maltose  (cytosol)
   Genes: 47770__SBML_DOTRSBML_DOT__peg_._127

135. aminopeptidase (rxn12643_c), EC 3.4.13.18
   H2O + Ala-Leu -> L-Alanine + L-Leucine  (cytosol)
   Genes: 47770__SBML_DOTRSBML_DOT__peg_._811 or 47770__SBML_DOTRSBML_DOT__peg_._1080

136. isotetradecanoyl-lipoteichoic acid synthesis (n=24), linked, unsubstituted (rxn10294_c), EC 2.7.8.12
   24 CDPglycerol + Diglucosyl-1,2 diisotetradecanoylglycerol <-> 24 CMP + 24 H+ + Isotetradecanoyllipoteichoic acid (n=24), linked, unsubstituted  (cytosol)
   Genes: 47770__SBML_DOTRSBML_DOT__peg_._94

137. isotetradecanoyl-lipoteichoic acid synthesis (n=24), unlinked, D-alanine substituted (rxn10321_c)
   24 ATP + 24 D-Alanine + Isotetradecanoyllipoteichoic acid (n=24), linked, unsubstituted -> 24 PPi + 24 AMP + 48 H+ + Isotetradecanoyllipoteichoic acid (n=24), linked, D-alanine substituted  (cytosol)
   Genes: 47770__SBML_DOTRSBML_DOT__peg_._281

138. isotetradecanoyl-lipoteichoic acid synthesis (n=24), linked, glucose substituted (rxn10303_c), EC 2.4.1.52
   24 UDP-glucose + Isotetradecanoyllipoteichoic acid (n=24), linked, unsubstituted <-> 24 UDP + Isotetradecanoyllipoteichoic acid (n=24), linked, glucose substituted  (cytosol)
   Genes: 47770__SBML_DOTRSBML_DOT__peg_._98

139. Secondary_alcohol:NAD+ oxidoreductase (rxn05872_c), EC 1.1.1.1
   NAD + Secondary alcohol <-> NADH + H+ + Ketone  (cytosol)
   Genes: 47770__SBML_DOTRSBML_DOT__peg_._1251

140. Protein biosynthesis (rxn13782_c)
   -> Protein biosynthesis  (cytosol)
   Genes: (47770__SBML_DOTRSBML_DOT__peg_._1524 or 47770__SBML_DOTRSBML_DOT__peg_._2010) and 47770__SBML_DOTRSBML_DOT__peg_._1033 and 47770__SBML_DOTRSBML_DOT__peg_._1036 and 47770__SBML_DOTRSBML_DOT__peg_._1058 and 47770__SBML_DOTRSBML_DOT__peg_._1066 and 47770__SBML_DOTRSBML_DOT__peg_._1081 and 47770__SBML_DOTRSBML_DOT__peg_._1082 and 47770__SBML_DOTRSBML_DOT__peg_._1124 and 47770__SBML_DOTRSBML_DOT__peg_._1145 and 47770__SBML_DOTRSBML_DOT__peg_._1146 and 47770__SBML_DOTRSBML_DOT__peg_._1168 and 47770__SBML_DOTRSBML_DOT__peg_._1191 and 47770__SBML_DOTRSBML_DOT__peg_._1296 and 47770__SBML_DOTRSBML_DOT__peg_._1484 and 47770__SBML_DOTRSBML_DOT__peg_._1496 and 47770__SBML_DOTRSBML_DOT__peg_._1500 and 47770__SBML_DOTRSBML_DOT__peg_._1507 and 47770__SBML_DOTRSBML_DOT__peg_._1508 and 47770__SBML_DOTRSBML_DOT__peg_._1510 and 47770__SBML_DOTRSBML_DOT__peg_._1511 and 47770__SBML_DOTRSBML_DOT__peg_._1512 and 47770__SBML_DOTRSBML_DOT__peg_._1513 and 47770__SBML_DOTRSBML_DOT__peg_._1514 and 47770__SBML_DOTRSBML_DOT__peg_._1515 and 47770__SBML_DOTRSBML_DOT__peg_._1516 and 47770__SBML_DOTRSBML_DOT__peg_._1517 and 47770__SBML_DOTRSBML_DOT__peg_._1518 and 47770__SBML_DOTRSBML_DOT__peg_._1519 and 47770__SBML_DOTRSBML_DOT__peg_._1520 and 47770__SBML_DOTRSBML_DOT__peg_._1521 and 47770__SBML_DOTRSBML_DOT__peg_._1522 and 47770__SBML_DOTRSBML_DOT__peg_._1523 and 47770__SBML_DOTRSBML_DOT__peg_._1525 and 47770__SBML_DOTRSBML_DOT__peg_._1526 and 47770__SBML_DOTRSBML_DOT__peg_._1527 and 47770__SBML_DOTRSBML_DOT__peg_._1528 and 47770__SBML_DOTRSBML_DOT__peg_._1529 and 47770__SBML_DOTRSBML_DOT__peg_._1530 and 47770__SBML_DOTRSBML_DOT__peg_._1534 and 47770__SBML_DOTRSBML_DOT__peg_._1535 and 47770__SBML_DOTRSBML_DOT__peg_._1536 and 47770__SBML_DOTRSBML_DOT__peg_._1538 and 47770__SBML_DOTRSBML_DOT__peg_._1543 and 47770__SBML_DOTRSBML_DOT__peg_._1544 and 47770__SBML_DOTRSBML_DOT__peg_._1569 and 47770__SBML_DOTRSBML_DOT__peg_._1570 and 47770__SBML_DOTRSBML_DOT__peg_._1580 and 47770__SBML_DOTRSBML_DOT__peg_._1590 and 47770__SBML_DOTRSBML_DOT__peg_._1634 and 47770__SBML_DOTRSBML_DOT__peg_._1641 and 47770__SBML_DOTRSBML_DOT__peg_._1662 and 47770__SBML_DOTRSBML_DOT__peg_._1714 and 47770__SBML_DOTRSBML_DOT__peg_._1715 and 47770__SBML_DOTRSBML_DOT__peg_._1788 and 47770__SBML_DOTRSBML_DOT__peg_._1841 and 47770__SBML_DOTRSBML_DOT__peg_._1964 and 47770__SBML_DOTRSBML_DOT__peg_._226 and 47770__SBML_DOTRSBML_DOT__peg_._234 and 47770__SBML_DOTRSBML_DOT__peg_._365 and 47770__SBML_DOTRSBML_DOT__peg_._373 and 47770__SBML_DOTRSBML_DOT__peg_._375 and 47770__SBML_DOTRSBML_DOT__peg_._377 and 47770__SBML_DOTRSBML_DOT__peg_._422 and 47770__SBML_DOTRSBML_DOT__peg_._423 and 47770__SBML_DOTRSBML_DOT__peg_._460 and 47770__SBML_DOTRSBML_DOT__peg_._487 and 47770__SBML_DOTRSBML_DOT__peg_._488 and 47770__SBML_DOTRSBML_DOT__peg_._497 and 47770__SBML_DOTRSBML_DOT__peg_._578 and 47770__SBML_DOTRSBML_DOT__peg_._84 and 47770__SBML_DOTRSBML_DOT__peg_._85 and 47770__SBML_DOTRSBML_DOT__peg_._86 and 47770__SBML_DOTRSBML_DOT__peg_._885 and 47770__SBML_DOTRSBML_DOT__peg_._901 and 47770__SBML_DOTRSBML_DOT__peg_._902

141. CDP-diacylglycerol synthetase (n-C16:1) (rxn08310_c), EC 2.7.7.41
   CTP + 1,2-dihexadec-9-enoyl-sn-glycerol 3-phosphate <-> PPi + H+ + CDP-1,2-dihexadec-9-enoylglycerol  (cytosol)
   Genes: 47770__SBML_DOTRSBML_DOT__peg_._573

142. anteisopentadecanoyl-phosphatidate cytidylyltransferase (rxn10224_c), EC 2.7.7.41
   CTP + 1,2-dianteisopentadecanoyl-sn-glycerol 3-phosphate <-> PPi + H+ + CDP-1,2-dianteisopentadecanoylglycerol  (cytosol)
   Genes: 47770__SBML_DOTRSBML_DOT__peg_._573

143. Maltodextrin glucosidase (dextrin) (rxn09989_c)
   5 H2O + Dextrin -> 6 D-Glucose  (cytosol)
   Genes: 47770__SBML_DOTRSBML_DOT__peg_._1204

144. UDPglucosamine 4-epimerase (rxn02737_c), EC 5.1.3.16
   UDP-glucosamine <-> UDP-galactosamine  (cytosol)
   Genes: 47770__SBML_DOTRSBML_DOT__peg_._1796

145. Arbutin 6-phosphate glucohydrolase (rxn08025_c), EC 3.2.1.86
   H2O + Arbutin-6P <-> D-glucose-6-phosphate + Quinol  (cytosol)
   Genes: 47770__SBML_DOTRSBML_DOT__peg_._1757 or 47770__SBML_DOTRSBML_DOT__peg_._1760 or 47770__SBML_DOTRSBML_DOT__peg_._1767 or 47770__SBML_DOTRSBML_DOT__peg_._2014

146. 6-phospho-beta-glucosidase (rxn09992_c)
   H2O + Salicin-6P -> D-glucose-6-phosphate + Saligenin  (cytosol)
   Genes: 47770__SBML_DOTRSBML_DOT__peg_._1757 or 47770__SBML_DOTRSBML_DOT__peg_._1760 or 47770__SBML_DOTRSBML_DOT__peg_._1767 or 47770__SBML_DOTRSBML_DOT__peg_._2014

147. citrate oxaloacetate-lyase (forming acetate from the pro-S carboxymethyl group of citrate) (rxn00265_c), EC 4.1.3.6
   Citrate <-> Acetate + Oxaloacetate  (cytosol)
   Genes: 47770__SBML_DOTRSBML_DOT__peg_._919 or 47770__SBML_DOTRSBML_DOT__peg_._918 or 47770__SBML_DOTRSBML_DOT__peg_._920

148. ATP:erythritol 4-phosphotransferase (rxn01754_c), EC 2.7.1.27
   ATP + Phycite <-> ADP + D-Erythritol 4-phosphate  (cytosol)
   Genes: 47770__SBML_DOTRSBML_DOT__peg_._1199

149. rxn04132 (rxn04132_c)
   H2O + 5-Hydroxyisourate -> CO2 + H+ + (R)-Allantoin  (cytosol)

150. L-Lactate dehydrogenase (menaquinone) (rxn08793_c), EC 1.1.2.3
   L-Lactate + Menaquinone 8 -> Pyruvate + Menaquinol 8  (cytosol)
   Genes: 47770__SBML_DOTRSBML_DOT__peg_._1148 or 47770__SBML_DOTRSBML_DOT__peg_._1490 or 47770__SBML_DOTRSBML_DOT__peg_._926

151. anteisopentadecanoyl-lipoteichoic acid synthesis (n=24), linked, unsubstituted (rxn10296_c), EC 2.7.8.12
   24 CDPglycerol + Diglucosyl-1,2 dianteisopentadecanoylglycerol <-> 24 CMP + 24 H+ + Anteisopentadecanoyllipoteichoic acid (n=24), linked, unsubstituted  (cytosol)
   Genes: 47770__SBML_DOTRSBML_DOT__peg_._94

152. anteisopentadecanoyl-lipoteichoic acid synthesis (n=24), linked, glucose substituted (rxn10305_c), EC 2.4.1.52
   24 UDP-glucose + Anteisopentadecanoyllipoteichoic acid (n=24), linked, unsubstituted <-> 24 UDP + Anteisopentadecanoyllipoteichoic acid (n=24), linked, glucose substituted  (cytosol)
   Genes: 47770__SBML_DOTRSBML_DOT__peg_._98

153. anteisopentadecanoyl-lipoteichoic acid synthesis (n=24), unlinked, D-alanine substituted (rxn10323_c)
   24 ATP + 24 D-Alanine + Anteisopentadecanoyllipoteichoic acid (n=24), linked, unsubstituted -> 24 PPi + 24 AMP + 47 H+ + Anteisopentadecanoyllipoteichoic acid (n=24), linked, D-alanine substituted  (cytosol)
   Genes: 47770__SBML_DOTRSBML_DOT__peg_._281

154. ATP:protein-L-histidine N(pi)-phosphotransferase (rxn06197_c), EC 2.7.13.1
   ATP + Protein histidine <-> ADP + H+ + Protein N-pros-phosphohistidine  (cytosol)
   Genes: 47770__SBML_DOTRSBML_DOT__peg_._1202 or 47770__SBML_DOTRSBML_DOT__peg_._1816 or 47770__SBML_DOTRSBML_DOT__peg_._1999

155. CDP-diacylglycerol synthetase (n-C18:1) (rxn08312_c), EC 2.7.7.41
   CTP + 1,2-dioctadec-11-enoyl-sn-glycerol 3-phosphate <-> PPi + H+ + CDP-1,2-dioctadec-11-enoylglycerol  (cytosol)
   Genes: 47770__SBML_DOTRSBML_DOT__peg_._573

156. rxn06750 (rxn06750_c), EC 2.4.99.8
   CMP-N-acetylneuraminate + GM2 <-> CMP + H+ + GD2  (cytosol)
   Genes: 47770__SBML_DOTRSBML_DOT__peg_._1073

157. CDP-diacylglycerol synthetase (n-C16:0) (rxn08309_c), EC 2.7.7.41
   CTP + 1,2-dihexadecanoyl-sn-glycerol 3-phosphate <-> PPi + H+ + CDP-1,2-dihexadecanoylglycerol  (cytosol)
   Genes: 47770__SBML_DOTRSBML_DOT__peg_._573

158. [Protein]-L-serine epimerase (rxn06870_c), EC 5.1.1.16
   Protein serine <-> [Protein]-D-serine  (cytosol)
   Genes: 47770__SBML_DOTRSBML_DOT__peg_._1849

159. ADP:D-ribose-5-phosphate adenylyltransferase (rxn00773_c), EC 2.7.7.35
   ADP + ribose-5-phosphate <-> Phosphate + ADPribose  (cytosol)
   Genes: 47770__SBML_DOTRSBML_DOT__peg_._100

160. isopentadecanoyl-lipoteichoic acid synthesis (n=24), linked, unsubstituted (rxn10295_c), EC 2.7.8.12
   24 CDPglycerol + Diglucosyl-1,2 diisopentadecanoylglycerol <-> 24 CMP + 24 H+ + Isopentadecanoyllipoteichoic acid (n=24), linked, unsubstituted  (cytosol)
   Genes: 47770__SBML_DOTRSBML_DOT__peg_._94

161. isopentadecanoyl-lipoteichoic acid synthesis (n=24), linked, glucose substituted (rxn10304_c), EC 2.4.1.52
   24 UDP-glucose + Isopentadecanoyllipoteichoic acid (n=24), linked, unsubstituted <-> 24 UDP + Isopentadecanoyllipoteichoic acid (n=24), linked, glucose substituted  (cytosol)
   Genes: 47770__SBML_DOTRSBML_DOT__peg_._98

162. isopentadecanoyl-lipoteichoic acid synthesis (n=24), unlinked, D-alanine substituted (rxn10322_c)
   24 ATP + 24 D-Alanine + Isopentadecanoyllipoteichoic acid (n=24), linked, unsubstituted -> 24 PPi + 24 AMP + 48 H+ + Isopentadecanoyllipoteichoic acid (n=24), linked, D-alanine substituted  (cytosol)
   Genes: 47770__SBML_DOTRSBML_DOT__peg_._281

163. CMP-N-acetylneuraminate:alpha-N-acetylneuraminyl-2,3-beta-D-galactoside alpha-2,8-N-acetylneuraminyltransferase (rxn06728_c), EC 2.4.99.8
   CMP-N-acetylneuraminate + alpha-N-Acetylneuraminyl-2,3-beta-D-galactosyl-R <-> CMP + H+ + alpha-N-Acetylneuraminyl-2,8-alpha-N-acetylneuraminyl-2,3-beta-D- galactosyl-R  (cytosol)
   Genes: 47770__SBML_DOTRSBML_DOT__peg_._1073

164. Lysolecithin 2,3-acylmutase (rxn02391_c), EC 5.4.1.1
   3-Lysolecithin <-> 2-Lysolecithin  (cytosol)
   Genes: 47770__SBML_DOTRSBML_DOT__peg_._2022

165. isopentadecanoyl-phosphatidate cytidylyltransferase (rxn10223_c), EC 2.7.7.41
   CTP + 1,2-diisopentadecanoyl-sn-glycerol 3-phosphate <-> PPi + H+ + CDP-1,2-diisopentadecanoylglycerol  (cytosol)
   Genes: 47770__SBML_DOTRSBML_DOT__peg_._573

166. Dihydrolipoamide:NAD+ oxidoreductase (rxn01241_c), EC 1.8.1.4
   NAD + Dihydrolipoamide <-> NADH + H+ + Lipoamide  (cytosol)
   Genes: 47770__SBML_DOTRSBML_DOT__peg_._551

167. 6-phospho-beta-D-glucosyl-(1->4)-D-glucose 6-phosphoglucohydrolase (rxn00608_c), EC 3.2.1.86
   H2O + cellobiose 6-phoshate -> D-Glucose + D-glucose-6-phosphate  (cytosol)
   Genes: (47770__SBML_DOTRSBML_DOT__peg_._1757 or 47770__SBML_DOTRSBML_DOT__peg_._1760 or 47770__SBML_DOTRSBML_DOT__peg_._1767 or 47770__SBML_DOTRSBML_DOT__peg_._2014) or (47770__SBML_DOTRSBML_DOT__peg_._1757 or 47770__SBML_DOTRSBML_DOT__peg_._1760 or 47770__SBML_DOTRSBML_DOT__peg_._1767 or 47770__SBML_DOTRSBML_DOT__peg_._2014)

168. myristoyl-lipoteichoic acid synthesis (n=24), linked, unsubstituted (rxn10290_c), EC 2.7.8.12
   24 CDPglycerol + Diglucosyl-1,2 dimyristoylglycerol <-> 24 CMP + 24 H+ + Myristoyllipoteichoic acid (n=24), linked, unsubstituted  (cytosol)
   Genes: 47770__SBML_DOTRSBML_DOT__peg_._94

169. myristoyl-lipoteichoic acid synthesis (n=24), unlinked, D-alanine substituted (rxn10317_c)
   24 ATP + 24 D-Alanine + Myristoyllipoteichoic acid (n=24), linked, unsubstituted -> 24 PPi + 24 AMP + 50 H+ + Myristoyllipoteichoic acid (n=24), linked, D-alanine substituted  (cytosol)
   Genes: 47770__SBML_DOTRSBML_DOT__peg_._281

170. myristoyl-lipoteichoic acid synthesis (n=24), linked, glucose substituted (rxn10299_c), EC 2.4.1.52
   24 UDP-glucose + Myristoyllipoteichoic acid (n=24), linked, unsubstituted <-> 24 UDP + Myristoyllipoteichoic acid (n=24), linked, glucose substituted  (cytosol)
   Genes: 47770__SBML_DOTRSBML_DOT__peg_._98

171. Undecaprenyl-diphospho-N-acetylmuramoyl-(N-acetylglucosamine)- (rxn03409_c), EC 6.3.1.2
   ATP + NH3 + Undecaprenyl-diphospho-N-acetylmuramoyl--N-acetylglucosamine-L-ala-D-glu-meso-2-6-diaminopimeloyl-D-ala-D-ala -> ADP + Phosphate + H+ + Undecaprenyl-diphospho-N-acetylmuramoyl-(N-acetylglucosamine)-L-alanyl-D-glutaminyl-meso-2,6-diaminopimeloyl-D-alanyl-D-alanine  (cytosol)
   Genes: 47770__SBML_DOTRSBML_DOT__peg_._1669

172. CDP-glycerol:poly(glycerophosphate) glycerophosphotransferase (rxn10192_c), EC 2.7.8.12
   45 CDPglycerol + N-Acetyl-beta-D-mannosaminyl-1,4-N-acetyl-D- glucosaminyldiphosphoundecaprenol <-> 45 CMP + 45 H+ + Prenol-45n teichoic acid  (cytosol)
   Genes: 47770__SBML_DOTRSBML_DOT__peg_._94 and 47770__SBML_DOTRSBML_DOT__peg_._94

173. Poly(glycerol-phosphate) alpha-glucosyltransferase (rxn10193_c), EC 2.4.1.52
   45 UDP-glucose + Prenol-45n teichoic acid <-> 45 UDP + Prenol-45n teichoic acid-glucose substituted  (cytosol)
   Genes: 47770__SBML_DOTRSBML_DOT__peg_._98

174. D-alanine-poly(phosphoribitol) ligase (rxn10191_c), EC 6.1.1.13
   45 ATP + 45 D-Alanine + Prenol-45n teichoic acid -> 45 PPi + 45 AMP + 90 H+ + Prenol-45n teichoic acid-alanine substituted  (cytosol)
   Genes: 47770__SBML_DOTRSBML_DOT__peg_._281 and 47770__SBML_DOTRSBML_DOT__peg_._283 and 47770__SBML_DOTRSBML_DOT__peg_._284

175. adenylate kinase (Inorganic triphosphate) (rxn10052_c)
   AMP + Triphosphate <-> ADP + PPi  (cytosol)
   Genes: 47770__SBML_DOTRSBML_DOT__peg_._1532

176. rxn04133 (rxn04133_c)
   H2O + 5-Hydroxyisourate -> CO2 + H+ + Allantoin  (cytosol)

177. palmitoyl-lipoteichoic acid synthesis (n=24), linked, unsubstituted (rxn10289_c), EC 2.7.8.12
   24 CDPglycerol + Diglucosyl-1,2 dipalmitoylglycerol <-> 24 CMP + 24 H+ + Palmitoyllipoteichoic acid (n=24), linked, unsubstituted  (cytosol)
   Genes: 47770__SBML_DOTRSBML_DOT__peg_._94

178. palmitoyl-lipoteichoic acid synthesis (n=24), linked, glucose substituted (rxn10298_c), EC 2.4.1.52
   24 UDP-glucose + Palmitoyllipoteichoic acid (n=24), linked, unsubstituted <-> 24 UDP + Palmitoyllipoteichoic acid (n=24), linked, glucose substituted  (cytosol)
   Genes: 47770__SBML_DOTRSBML_DOT__peg_._98

179. palmitoyl-lipoteichoic acid synthesis (n=24), unlinked, D-alanine substituted (rxn10316_c)
   24 ATP + 24 D-Alanine + Palmitoyllipoteichoic acid (n=24), linked, unsubstituted -> 24 PPi + 24 AMP + 48 H+ + Palmitoyllipoteichoic acid (n=24), linked, D-alanine substituted  (cytosol)
   Genes: 47770__SBML_DOTRSBML_DOT__peg_._281

180. hydrogen peroxide reductase (thioredoxin) (rxn09296_c), EC 1.11.1.-
   H2O2 + trdrd -> 2 H2O + trdox  (cytosol)
   Genes: Thioredoxin

181. CDP-diacylglycerol synthetase (n-C14:0) (rxn08307_c), EC 2.7.7.41
   CTP + 1,2-ditetradecanoyl-sn-glycerol 3-phosphate <-> PPi + H+ + CDP-1,2-ditetradecanoylglycerol  (cytosol)
   Genes: 47770__SBML_DOTRSBML_DOT__peg_._573

182. precorrin-5 C1-methyltransferase (rxn04049_c), EC 2.1.1.-
   S-Adenosyl-homocysteine + H+ + Acetaldehyde + Cobalt-precorrin 6 -> H2O + S-Adenosyl-L-methionine + Cobalt-precorrin 5  (cytosol)

183. 2-octaprenyl-6-methoxyphenol hydroxylase (rxn12224_c)
   O2 + 2-Octaprenyl-6-methoxyphenol -> H2O + 2-Octaprenyl-6-methoxy-1,4-benzoquinone  (cytosol)

184. cob(II)yrinic acid a,c-diamide reductase (rxn10482_c)
   NAD + H+ + 2 Cob(I)yrinate diamide -> NADH + 2 Cob(II)yrinate diamide  (cytosol)

185. Cobalt-precorrin-2 C(20)-methyltransferase (rxn04046_c), EC 2.1.1.151
   S-Adenosyl-homocysteine + Cobalt-precorrin 3 -> S-Adenosyl-L-methionine + 2 H+ + Cobalt-precorrin 2  (cytosol)

186. 2-octaprenylphenol hydroxylase (rxn12225_c)
   O2 + 2 2-Octaprenylphenol -> 2 2-Octaprenyl-6-hydroxyphenol  (cytosol)

187. Lysophospholipase L1 (2-acylglycerophosphoglycerol, n-C18:0) (periplasm) (rxn08815_c), EC 3.1.1.5
   H+ + ocdca + Glycerophosphoglycerol -> H2O + 1-Acyl-sn-glycero-3-phosphoglycerol octadecanoyl  (cytosol)

188. Phospholipase A2 (phosphatidylglycerol, n-C18:0) (periplasm) (rxn09163_c), EC 3.1.1.4
   H+ + ocdca + 1-Acyl-sn-glycero-3-phosphoglycerol octadecanoyl -> H2O + Phosphatidylglycerol dioctadecanoyl  (cytosol)

189. stearoyl-cardiolipin synthase (rxn10336_c)
   2 Phosphatidylglycerol dioctadecanoyl -> Glycerol + Stearoylcardiolipin (B. subtilis)  (cytosol)

190. Lysophospholipase L2 (2-acylglycerophosphoethanolamine, n-C18:0) (rxn08843_c), EC 3.1.1.5
   H+ + Glycerophosphoethanolamine + ocdca -> H2O + 2-Acyl-sn-glycero-3-phosphoethanolamine (n-C18:0)  (cytosol)

191. Phospholipase A1 (phosphatidylethanolamine, n-C18:0) (periplasm) (rxn09135_c), EC 3.1.1.32
   H+ + ocdca + 2-Acyl-sn-glycero-3-phosphoethanolamine (n-C18:0) -> H2O + phosphatidylethanolamine dioctadecanoyl  (cytosol)

192. S-adenosylmethione:2-demthylmenaquinone methyltransferase (menaquinone 7) (rxn13661_c)
   S-Adenosyl-homocysteine + H+ + Menaquinone 7 -> S-Adenosyl-L-methionine + 2dmmq7  (cytosol)

193. 1,4-dihydroxy-2-naphthoate octaprenyltransferase (rxn05267_c)
   NADH + CO2 + PPi + H+ + 2dmmq7 -> NAD + 1-4-Dihydroxy-2-naphthoate + all-trans-Heptaprenyl diphosphate  (cytosol)

194. rxn12008 (rxn12008_c), EC 2.5.1.-
   Isopentenyldiphosphate + all-trans-Heptaprenyl diphosphate -> PPi + H+ + Farnesylfarnesylgeraniol  (cytosol)

195. trans-hexaprenyltranstransferase (rxn03891_c), EC 2.5.1.-, 2.5.1.30
   Isopentenyldiphosphate + all-trans-Hexaprenyl diphosphate -> PPi + H+ + all-trans-Heptaprenyl diphosphate  (cytosol)

196. precorrin-6Y C5,15-methyltransferase (decarboxylating) (rxn04051_c), EC 2.1.1.132
   CO2 + 2 S-Adenosyl-homocysteine + H+ + Cobalt-precorrin 8 -> 2 S-Adenosyl-L-methionine + Cobalt-precorrin 6B  (cytosol)

197. Adenosine 3',5'-bisphosphate 3'-phosphohydrolase (rxn00137_c), EC 3.1.3.7
   H2O + Adenosine 3-5-bisphosphate -> Phosphate + AMP  (cytosol)

198. TECA4S (rxn10197_c)
   H2O + 30 UDP-glucose + 30 UDP-N-acetyl-D-galactosamine -> 30 UDP + 30 H+ + 30 UMP + tcam  (cytosol)

199. 13-methyl-tetra-decanoyl-ACP:malonyl-[acyl-carrier-protein] C-acyltransferase (decarboxylating) (rxn05404_c), EC 2.3.1.0
   Malonyl-acyl-carrierprotein- + 13-methyl-tetra-decanoyl-ACP -> CO2 + ACP + 15-methyl-3-oxo-hexa-decanoyl-ACP  (cytosol)

200. Fatty acid biosynthesis (n-C18:0) (rxn10954_c)
   8 H2O + 16 NADP + 7 CO2 + 7 ACP + Octadecanoyl-ACP -> 16 NADPH + 15 H+ + Acetoacetyl-ACP + 7 Malonyl-acyl-carrierprotein-  (cytosol)

201. 4-methyl-hexanoyl-ACP:malonyl-[acyl-carrier-protein] C-acyltransferase (decarboxylating) (rxn05363_c), EC 2.3.1.0
   Malonyl-acyl-carrierprotein- + 4-methyl-hexanoyl-ACP -> CO2 + ACP + 6-methyl-3-oxo-octanoyl-ACP  (cytosol)

202. 2-methylbutanoyl-CoA:[acyl-carrier-protein] transferase (rxn05358_c), EC 2.3.1.0
   2-Methylbutyryl-CoA + ACP -> CoA + H+ + 2-methylbutyryl-ACP  (cytosol)

203. 4-methyl-3-oxo-hexanoyl-ACP:malonyl-[acyl-carrier-protein] C-acyltransferase (decarboxylating) (rxn05359_c), EC 2.3.1.0
   Malonyl-acyl-carrierprotein- + 2-methylbutyryl-ACP -> CO2 + ACP + 4-methyl-3-oxo-hexanoyl-ACP  (cytosol)

204. 3-methylbutanoyl-CoA:[acyl-carrier-protein] transferase (rxn05383_c), EC 2.3.1.0
   Isovaleryl-CoA + ACP -> CoA + H+ + isovaleryl-ACP  (cytosol)

205. 3-methylbutanoyl-ACP:malonyl-[acyl-carrier-protein] C-acyltransferase (decarboxylating) (rxn05384_c), EC 2.3.1.0
   Malonyl-acyl-carrierprotein- + isovaleryl-ACP -> CO2 + ACP + 5-methyl-3-oxo-hexanoyl-ACP  (cytosol)

206. 5-methyl-3-oxo-hexanoyl-ACP:NADP+ oxidoreductase (rxn05385_c), EC 1.1.1.0
   NADPH + H+ + 5-methyl-3-oxo-hexanoyl-ACP -> NADP + 5-methyl-3-hydroxy-hexanoyl-ACP  (cytosol)

207. 5-methyl-3-hydroxy-hexanoyl-ACP hydro-lyase (rxn05386_c), EC 4.2.1.0
   5-methyl-3-hydroxy-hexanoyl-ACP -> H2O + 5-methyl-trans-hex-2-enoyl-ACP  (cytosol)

208. 5-methyl-trans-hex-2-enoyl-ACP:NADP+ oxidoreductase (A-specific) (rxn05387_c), EC 1.3.1.0
   NADPH + H+ + 5-methyl-trans-hex-2-enoyl-ACP -> NADP + 5-methyl-hexanoyl-ACP  (cytosol)

209. 5-methyl-hexanoyl-ACP:malonyl-[acyl-carrier-protein] C-acyltransferase (decarboxylating) (rxn05388_c), EC 2.3.1.0
   Malonyl-acyl-carrierprotein- + 5-methyl-hexanoyl-ACP -> CO2 + ACP + 7-methyl-3-oxo-octanoyl-ACP  (cytosol)

210. 7-methyl-3-oxo-octanoyl-ACP:NADP+ oxidoreductase (rxn05389_c), EC 1.1.1.0
   NADPH + H+ + 7-methyl-3-oxo-octanoyl-ACP -> NADP + 7-methyl-3-hydroxy-octanoyl-ACP  (cytosol)

211. 7-methyl-3-hydroxy-octanoyl-ACP hydro-lyase (rxn05390_c), EC 4.2.1.0
   7-methyl-3-hydroxy-octanoyl-ACP -> H2O + 7-methyl-trans-oct-2-enoyl-ACP  (cytosol)

212. 7-methyl-trans-oct-2-enoyl-ACP:NADP+ oxidoreductase (A-specific) (rxn05391_c), EC 1.3.1.0
   NADPH + H+ + 7-methyl-trans-oct-2-enoyl-ACP -> NADP + 7-methyl-octanoyl-ACP  (cytosol)

213. 7-methyl-octanoyl-ACP:malonyl-[acyl-carrier-protein] C-acyltransferase (decarboxylating) (rxn05392_c), EC 2.3.1.0
   Malonyl-acyl-carrierprotein- + 7-methyl-octanoyl-ACP -> CO2 + ACP + 9-methyl-3-oxo-decanoyl-ACP  (cytosol)

214. 9-methyl-3-oxo-decanoyl-ACP:NADP+ oxidoreductase (rxn05393_c), EC 1.1.1.0
   NADPH + H+ + 9-methyl-3-oxo-decanoyl-ACP -> NADP + 9-methyl-3-hydroxy-decanoyl-ACP  (cytosol)

215. 9-methyl-3-hydroxy-decanoyl-ACP hydro-lyase (rxn05394_c), EC 4.2.1.0
   9-methyl-3-hydroxy-decanoyl-ACP -> H2O + 9-methyl-trans-dec-2-enoyl-ACP  (cytosol)

216. 9-methyl-trans-dec-2-enoyl-ACP:NADP+ oxidoreductase (A-specific) (rxn05395_c), EC 1.3.1.0
   NADPH + H+ + 9-methyl-trans-dec-2-enoyl-ACP -> NADP + 9-methyl-decanoyl-ACP  (cytosol)

217. 9-methyl-decanoyl-ACP:malonyl-[acyl-carrier-protein] C-acyltransferase (decarboxylating) (rxn05396_c), EC 2.3.1.0
   Malonyl-acyl-carrierprotein- + 9-methyl-decanoyl-ACP -> CO2 + ACP + 11-methyl-3-oxo-dodecanoyl-ACP  (cytosol)

218. 11-methyl-3-oxo-dodecanoyl-ACP:NADP+ oxidoreductase (rxn05397_c), EC 1.1.1.0
   NADPH + H+ + 11-methyl-3-oxo-dodecanoyl-ACP -> NADP + 11-methyl-3-hydroxy-dodecanoyl-ACP  (cytosol)

219. 11-methyl-3-hydroxy-dodecanoyl-ACP hydro-lyase (rxn05398_c), EC 4.2.1.0
   11-methyl-3-hydroxy-dodecanoyl-ACP -> H2O + 11-methyl-trans-dodec-2-enoyl-ACP  (cytosol)

220. 11-methyl-trans-dodec-2-enoyl-ACP:NADP+ oxidoreductase (A-specific) (rxn05399_c), EC 1.3.1.0
   NADPH + H+ + 11-methyl-trans-dodec-2-enoyl-ACP -> NADP + 11-methyl-dodecanoyl-ACP  (cytosol)

221. 11-methyl-dodecanoyl-ACP:malonyl-[acyl-carrier-protein] C-acyltransferase (decarboxylating) (rxn05400_c), EC 2.3.1.0
   Malonyl-acyl-carrierprotein- + 11-methyl-dodecanoyl-ACP -> CO2 + ACP + 13-methyl-3-oxo-tetra-decanoyl-ACP  (cytosol)

222. 13-methyl-3-oxo-tetra-decanoyl-ACP:NADP+ oxidoreductase (rxn05401_c), EC 1.1.1.0
   NADPH + H+ + 13-methyl-3-oxo-tetra-decanoyl-ACP -> NADP + 13-methyl-3-hydroxy-tetra-decanoyl-ACP  (cytosol)

223. 13-methyl-3-hydroxy-tetra-decanoyl-ACP hydro-lyase (rxn05402_c), EC 4.2.1.0
   13-methyl-3-hydroxy-tetra-decanoyl-ACP -> H2O + 13-methyl-trans-tetra-dec-2-enoyl-ACP  (cytosol)

224. 13-methyl-trans-tetra-dec-2-enoyl-ACP:NADP+ oxidoreductase (A-specific) (rxn05403_c), EC 1.3.1.0
   NADPH + H+ + 13-methyl-trans-tetra-dec-2-enoyl-ACP -> NADP + 13-methyl-tetra-decanoyl-ACP  (cytosol)

225. 4-methyl-3-oxo-hexanoyl-ACP:NADP+ oxidoreductase (rxn05360_c), EC 1.1.1.0
   NADPH + H+ + 4-methyl-3-oxo-hexanoyl-ACP -> NADP + 4-methyl-3-hydroxy-hexanoyl-ACP  (cytosol)

226. 4-methyl-3-hydroxy-hexanoyl-ACP hydro-lyase (rxn05361_c), EC 4.2.1.0
   4-methyl-3-hydroxy-hexanoyl-ACP -> H2O + 4-methyl-trans-hex-2-enoyl-ACP  (cytosol)

227. 4-methyl-trans-hex-2-enoyl-ACP:NADP+ oxidoreductase (A-specific) (rxn05362_c), EC 1.3.1.0
   NADPH + H+ + 4-methyl-trans-hex-2-enoyl-ACP -> NADP + 4-methyl-hexanoyl-ACP  (cytosol)

228. 6-methyl-3-oxo-octanoyl-ACP:NADP+ oxidoreductase (rxn05364_c), EC 1.1.1.0
   NADPH + H+ + 6-methyl-3-oxo-octanoyl-ACP -> NADP + 6-methyl-3-hydroxy-octanoyl-ACP  (cytosol)

229. 6-methyl-3-hydroxy-octanoyl-ACP hydro-lyase (rxn05365_c), EC 4.2.1.0
   6-methyl-3-hydroxy-octanoyl-ACP -> H2O + 6-methyl-trans-oct-2-enoyl-ACP  (cytosol)

230. 6-methyl-trans-oct-2-enoyl-ACP:NADP+ oxidoreductase (A-specific) (rxn05366_c), EC 1.3.1.0
   NADPH + H+ + 6-methyl-trans-oct-2-enoyl-ACP -> NADP + 6-methyl-octanoyl-ACP  (cytosol)

231. 6-methyl-octanoyl-ACP:malonyl-[acyl-carrier-protein] C-acyltransferase (decarboxylating) (rxn05367_c), EC 2.3.1.0
   Malonyl-acyl-carrierprotein- + 6-methyl-octanoyl-ACP -> CO2 + ACP + 8-methyl-3-oxo-decanoyl-ACP  (cytosol)

232. 8-methyl-3-oxo-decanoyl-ACP:NADP+ oxidoreductase (rxn05368_c), EC 1.1.1.0
   NADPH + H+ + 8-methyl-3-oxo-decanoyl-ACP -> NADP + 8-methyl-3-hydroxy-decanoyl-ACP  (cytosol)

233. 8-methyl-3-hydroxy-decanoyl-ACP hydro-lyase (rxn05369_c), EC 4.2.1.0
   8-methyl-3-hydroxy-decanoyl-ACP -> H2O + 8-methyl-trans-dec-2-enoyl-ACP  (cytosol)

234. 8-methyl-trans-dec-2-enoyl-ACP:NADP+ oxidoreductase (A-specific) (rxn05370_c), EC 1.3.1.0
   NADPH + H+ + 8-methyl-trans-dec-2-enoyl-ACP -> NADP + 8-methyl-decanoyl-ACP  (cytosol)

235. 8-methyl-decanoyl-ACP:malonyl-[acyl-carrier-protein] C-acyltransferase (decarboxylating) (rxn05371_c), EC 2.3.1.0
   Malonyl-acyl-carrierprotein- + 8-methyl-decanoyl-ACP -> CO2 + ACP + 10-methyl-3-oxo-dodecanoyl-ACP  (cytosol)

236. 10-methyl-3-oxo-dodecanoyl-ACP:NADP+ oxidoreductase (rxn05372_c), EC 1.1.1.0
   NADPH + H+ + 10-methyl-3-oxo-dodecanoyl-ACP -> NADP + 10-methyl-3-hydroxy-dodecanoyl-ACP  (cytosol)

237. 10-methyl-3-hydroxy-dodecanoyl-ACP hydro-lyase (rxn05373_c), EC 4.2.1.0
   10-methyl-3-hydroxy-dodecanoyl-ACP -> H2O + 10-methyl-trans-dodec-2-enoyl-ACP  (cytosol)

238. 10-methyl-trans-dodec-2-enoyl-ACP:NADP+ oxidoreductase (A-specific) (rxn05374_c), EC 1.3.1.0
   NADPH + H+ + 10-methyl-trans-dodec-2-enoyl-ACP -> NADP + 10-methyl-dodecanoyl-ACP  (cytosol)

239. 10-methyl-dodecanoyl-ACP:malonyl-[acyl-carrier-protein] C-acyltransferase (decarboxylating) (rxn05375_c), EC 2.3.1.0
   Malonyl-acyl-carrierprotein- + 10-methyl-dodecanoyl-ACP -> CO2 + ACP + 12-methyl-3-oxo-tetra-decanoyl-ACP  (cytosol)

240. 12-methyl-3-oxo-tetra-decanoyl-ACP:NADP+ oxidoreductase (rxn05376_c), EC 1.1.1.0
   NADPH + H+ + 12-methyl-3-oxo-tetra-decanoyl-ACP -> NADP + 12-methyl-3-hydroxy-tetra-decanoyl-ACP  (cytosol)

241. 12-methyl-3-hydroxy-tetra-decanoyl-ACP hydro-lyase (rxn05377_c), EC 4.2.1.0
   12-methyl-3-hydroxy-tetra-decanoyl-ACP -> H2O + 12-methyl-trans-tetra-dec-2-enoyl-ACP  (cytosol)

242. 12-methyl-trans-tetra-dec-2-enoyl-ACP:NADP+ oxidoreductase (A-specific) (rxn05378_c), EC 1.3.1.0
   NADPH + H+ + 12-methyl-trans-tetra-dec-2-enoyl-ACP -> NADP + 12-methyl-tetra-decanoyl-ACP  (cytosol)

243. 12-methyl-tetra-decanoyl-ACP:malonyl-[acyl-carrier-protein] C-acyltransferase (decarboxylating) (rxn05379_c), EC 2.3.1.0
   Malonyl-acyl-carrierprotein- + 12-methyl-tetra-decanoyl-ACP -> CO2 + ACP + 14-methyl-3-oxo-hexa-decanoyl-ACP  (cytosol)

244. 14-methyl-3-oxo-hexa-decanoyl-ACP:NADP+ oxidoreductase (rxn05380_c), EC 1.1.1.0
   NADPH + H+ + 14-methyl-3-oxo-hexa-decanoyl-ACP -> NADP + 14-methyl-3-hydroxy-hexa-decanoyl-ACP  (cytosol)

245. 14-methyl-3-hydroxy-hexa-decanoyl-ACP hydro-lyase (rxn05381_c), EC 4.2.1.0
   14-methyl-3-hydroxy-hexa-decanoyl-ACP -> H2O + 14-methyl-trans-hexa-dec-2-enoyl-ACP  (cytosol)

246. 14-methyl-trans-hexa-dec-2-enoyl-ACP:NADP+ oxidoreductase (A-specific) (rxn05382_c), EC 1.3.1.0
   NADPH + H+ + 14-methyl-trans-hexa-dec-2-enoyl-ACP -> NADP + 14-methyl-hexa-decanoyl-ACP  (cytosol)

247. 14-methyl-hexa-decanoyl-ACP:[acyl-carrier-protein] transferase (rxn05452_c), EC 2.3.1.0
   CoA + 2 H+ + 14-methyl-hexa-decanoyl-ACP -> fa12coa + ACP  (cytosol)

248. 15-methyl-3-oxo-hexa-decanoyl-ACP:NADP+ oxidoreductase (rxn05405_c), EC 1.1.1.0
   NADPH + H+ + 15-methyl-3-oxo-hexa-decanoyl-ACP -> NADP + 15-methyl-3-hydroxy-hexa-decanoyl-ACP  (cytosol)

249. 15-methyl-3-hydroxy-hexa-decanoyl-ACP hydro-lyase (rxn05406_c), EC 4.2.1.0
   15-methyl-3-hydroxy-hexa-decanoyl-ACP -> H2O + 15-methyl-trans-hexa-dec-2-enoyl-ACP  (cytosol)

250. 15-methyl-trans-hexa-dec-2-enoyl-ACP:NADP+ oxidoreductase (A-specific) (rxn05407_c), EC 1.3.1.0
   NADPH + H+ + 15-methyl-trans-hexa-dec-2-enoyl-ACP -> NADP + 15-methyl-hexa-decanoyl-ACP  (cytosol)

251. 15-methyl-hexa-decanoyl-ACP:[acyl-carrier-protein] transferase (rxn05454_c), EC 2.3.1.0
   CoA + 2 H+ + 15-methyl-hexa-decanoyl-ACP -> fa11coa + ACP  (cytosol)